Cardiolipin Biosynthesis CL(a-13:0/a-17:0/22:0/24:0) (SMP0418676)

Organism: Mus musculus
Category: Metabolite Pathway / Metabolic

Description
Cardiolipin (CL) is an important component of the inner mitochondrial membrane where it constitutes about 20% of the total lipid composition. It is essential for the optimal function of numerous enzymes that are involved in mitochondrial energy metabolism (Wikipedia). Cardiolipin biosynthesis occurs mainly in the mitochondria, but there also exists an alternative synthesis route for CDP-diacylglycerol that takes place in the endoplasmic reticulum. This second route may supplement this pathway. All membrane-localized enzymes are coloured dark green in the image. First, dihydroxyacetone phosphate (or glycerone phosphate) from glycolysis is used by the cytosolic enzyme glycerol-3-phosphate dehydrogenase [NAD(+)] to synthesize sn-glycerol 3-phosphate. Second, the mitochondrial outer membrane enzyme glycerol-3-phosphate acyltransferase esterifies an acyl-group to the sn-1 position of sn-glycerol 3-phosphate to form 1-acyl-sn-glycerol 3-phosphate (lysophosphatidic acid or LPA). Third, the enzyme 1-acyl-sn-glycerol-3-phosphate acyltransferase converts LPA into phosphatidic acid (PA or 1,2-diacyl-sn-glycerol 3-phosphate) by esterifying an acyl-group to the sn-2 position of the glycerol backbone. PA is then transferred to the inner mitochondrial membrane to continue cardiolipin synthesis. Fourth, magnesium-dependent phosphatidate cytidylyltransferase catalyzes the conversion of PA into CDP-diacylglycerol. Fifth, CDP-diacylglycerol--glycerol-3-phosphate 3-phosphatidyltransferase synthesizes phosphatidylglycerophosphate (PGP). Sixth, phosphatidylglycerophosphatase and protein-tyrosine phosphatase dephosphorylates PGP to form phosphatidylglycerol (PG). Last, cardiolipin synthase catalyzes the synthesis of cardiolipin by transferring a phosphatidyl group from a second CDP-diacylglycerol to PG. It requires a divalent metal cation cofactor.

Reactions among these elements
1. Dihydroxyacetone phosphate + NADH => Glycerol 3-phosphate + NAD; catalysed by Glycerol-3-phosphate dehydrogenase [NAD(+)], cytoplasmic (Gpd1)
2. Anteisotridecanoyl-CoA + Glycerol 3-phosphate => Coenzyme A + LysoPA(a-13:0/0:0); catalysed by Glycerol-3-phosphate acyltransferase
3. LysoPA(a-13:0/0:0) + Anteisoheptadecanoyl-CoA => PA(a-13:0/a-17:0) + Coenzyme A; catalysed by 1-Acyl-sn-glycerol-3-phosphate acyltransferase epsilon
4. Cytidine triphosphate + PA(a-13:0/a-17:0) => Pyrophosphate + CDP-DG(a-13:0/a-17:0); catalysed by Phosphatidate cytidylyltransferase 2
5. CDP-DG(a-13:0/a-17:0) + Glycerol 3-phosphate => PGP(a-13:0/a-17:0) + Cytidine monophosphate; catalysed by CDP-diacylglycerol--glycerol-3-phosphate 3-phosphatidyltransferase, mitochondrial

Proteins
Glycerol-3-phosphate dehydrogenase [NAD(+)], cytoplasmic (Gpd1, P13707); Glycerol-3-phosphate dehydrogenase [NAD(+)], cytoplasmic (Gpd1, Q5DTS5); 1-Acyl-sn-glycerol-3-phosphate acyltransferase epsilon (Agpat5, Q9D1E8); 1-acyl-sn-glycerol-3-phosphate acyltransferase epsilon (Agpat5, Q8CGN6); Phosphatidate cytidylyltransferase 2 (Cds2, Q99L43); Phosphatidate cytidylyltransferase 2 (Cds2, Q6NSU1); CDP-diacylglycerol--glycerol-3-phosphate 3-phosphatidyltransferase, mitochondrial (Pgs1, Q8BHF7); CDP-diacylglycerol--glycerol-3-phosphate 3-phosphatidyltransferase, mitochondrial (Pgs1, Q8R4R7); Phosphatidylglycerophosphatase and protein-tyrosine phosphatase 1 (Ptpmt1, Q66GT5); Phosphatidylglycerophosphatase and protein-tyrosine phosphatase 1 (Ptpmt1, Q9D622); Glycerol-3-phosphate acyltransferase; Cardiolipin synthase

Genes in the diagram
Gpam, Crls1

Metabolites
Anteisoheptadecanoyl-CoA; Anteisotridecanoyl-CoA; CDP-DG(22:0/24:0); CDP-DG(a-13:0/a-17:0); Coenzyme A; Cytidine monophosphate; Cytidine triphosphate; Dihydroxyacetone phosphate; Glycerol 3-phosphate; Hydrogen Ion; LysoPA(a-13:0/0:0); NAD; NADH; PA(a-13:0/a-17:0); PG(16:0/16:0); PGP(a-13:0/a-17:0); Phosphate; Pyrophosphate; Water

References
PMID 3027100, PMID 3755721, PMID 3015943, PMID 1721057, PMID 16682971, PMID 16141072